One subsystem of panAcidaminococcus_fermentans (opencobra/cobratoolbox), a genome-scale metabolic model of Acidaminococcus fermentans DSM 20731: 18 reactions and 13 genes.

1. L-aspartate oxidase, EC 1.4.3.16, 1.4.3.2
   L-aspartate + H2O + O2 -> Hydrogen peroxide + Ammonium + Oxaloacetate  (cytosol)
   Genes: g.2555.peg.2052

2. L-aspartate oxidase, EC 1.5.99
   L-aspartate + Fumarate -> H+ + Iminoaspartate + Succinate  (cytosol)

3. quinolinate synthase, EC 2.5.1.72
   Dihydroxyacetone phosphate + Iminoaspartate -> 2 H2O + phosphate + quinolinate(2-)  (cytosol)
   Genes: 591001.3.peg.956

4. Nicotinate-Nucleotide Diphosphorylase (Carboxylating), EC 2.4.2.19
   2 H+ + 5-Phospho-alpha-D-ribose 1-diphosphate + quinolinate(2-) -> CO2 + Nicotinate D-ribonucleotide + Diphosphate  (cytosol)
   Genes: 591001.3.peg.958

5. Nicotinate-Nucleotide Adenylyltransferase, EC 2.7.7.1, 2.7.7.18
   ATP + H+ + Nicotinate D-ribonucleotide -> Deamino-NAD+ + Diphosphate  (cytosol)
   Genes: 591001.3.peg.149

6. NAD synthase (nh3), EC 6.3.1.5, 6.3.5.1
   ATP + Deamino-NAD+ + Ammonium -> AMP + H+ + NAD+ + Diphosphate  (cytosol)
   Genes: 591001.3.peg.1517

7. NAD Synthase (Glutamine-Hydrolysing), EC 6.3.5.1
   ATP + Deamino-NAD+ + L-glutamine + H2O -> AMP + L-glutamate + H+ + NAD+ + Diphosphate  (cytosol)
   Genes: g.2555.peg.28

8. Nicotinate-nucleotide dimethylbenzimidazole phosphoribosyltransferase, EC 2.4.2.21
   5,6-Dimethylbenzimidazole + Nicotinate D-ribonucleotide -> N1-(5-Phospho-alpha-D-ribosyl)-5,6-dimethylbenzimidazole + H+ + Nicotinate  (cytosol)
   Genes: unknown gene

9. NAPRTase, EC 2.4.2.11
   H+ + Nicotinate + 5-Phospho-alpha-D-ribose 1-diphosphate -> Nicotinate D-ribonucleotide + Diphosphate  (cytosol)
   Genes: g.2555.peg.1758

10. Nicotinate D-Ribonucleotide Phosphohydrolase, EC 3.1.3.-, 3.1.3.5
   H2O + Nicotinate D-ribonucleotide -> Nicotinate D-ribonucleoside + phosphate  (cytosol)
   Genes: g.2555.peg.1693

11. L-aspartate oxidase, EC 1.4.3.16
   L-aspartate + O2 -> Hydrogen peroxide + H+ + Iminoaspartate  (cytosol)
   Genes: g.2555.peg.2052

12. L-aspartate oxidase
   L-aspartate + FMN -> Reduced FMN + H+ + Iminoaspartate  (cytosol)
   Genes: 591001.3.peg.957

13. NAD Kinase, EC 2.7.1.23
   ATP + NAD+ -> ADP + H+ + NADP+  (cytosol)
   Genes: g.2555.peg.1517

14. NAD kinase (dTTP), EC 2.7.1.23
   dTTP + NAD+ -> dTDP + H+ + NADP+  (cytosol)
   Genes: g.2555.peg.1517

15. NAD Nucleosidase, EC 3.2.2.5, 3.2.2.6, 3.5.1.-
   H2O + NAD+ -> ADPribose + H+ + Nicotinamide  (cytosol)

16. nicotinamidase, EC 3.5.1.19
   H2O + Nicotinamide -> Nicotinate + Ammonium  (cytosol)
   Genes: g.2555.peg.986

17. nicotinamide-nucleotide adenylyltransferase, EC 2.7.7.1, 2.7.7.18
   ATP + H+ + NMN -> NAD+ + Diphosphate  (cytosol)
   Genes: g.2555.peg.888

18. NMN phosphatase
   ADP + H+ + NMN -> ATP + N-Ribosylnicotinamide  (cytosol)
   Genes: g.2555.peg.487

Subsystem: NAD metabolism